Pathway: Flagellar assembly - Sphingopyxis sp. YF1
KEGG pathway spyf02040
Organism: Sphingopyxis sp. YF1 (Prokaryotes > Bacteria > Alphaproteobacteria > Sphingopyxis)
Derived from the reference map by orthology, which does not show that the pathway is active here.
Class: Cellular Processes > Cell motility

Genes:
- fliE (EAO27_10625): (GenBank) flagellar hook-basal body complex protein FliE [K02408]
- fliF (EAO27_10630): (GenBank) flagellar M-ring protein FliF [K02409]
- EAO27_10635: flagellar motor switch protein FliG [K02410]
- EAO27_10640: flagellar biosynthetic protein [K02411]
- EAO27_10645: FliI/YscN family ATPase [K02412; EC 7.4.2.8]
- EAO27_10655: hypothetical protein [K02414]
- EAO27_10660: flagellar basal body-associated protein FliL [K02415]
- EAO27_10665: hypothetical protein [K02416]
- fliN (EAO27_10670): (GenBank) flagellar motor switch protein FliN [K02417]
- EAO27_10675: flagellar biogenesis protein FliO [K02418]
- fliP (EAO27_10680): (GenBank) flagellar biosynthetic protein FliP [K02419]
- EAO27_10685: flagellar biosynthetic protein FliQ [K02420]
- fliR (EAO27_10690): (GenBank) flagellar biosynthetic protein FliR [K02421]
- flhA (EAO27_10800): (GenBank) flagellar biosynthesis protein FlhA [K02400]
- EAO27_10695: flagellar biosynthesis protein FlhB [K02401]
- EAO27_10780: flagellar protein [K02386]
- flgB (EAO27_10775): (GenBank) flagellar basal body rod protein FlgB [K02387]
- flgC (EAO27_10770): (GenBank) flagellar basal body rod protein FlgC [K02388]
- EAO27_10765: flagellar hook capping protein [K02389]
- EAO27_10760: flagellar hook-basal body complex protein [K02390]
- EAO27_10755: flagellar hook-basal body complex protein [K02391]
- flgG (EAO27_10750): (GenBank) flagellar basal-body rod protein FlgG [K02392]
- EAO27_10745: flagellar basal body L-ring protein FlgH [K02393]
- EAO27_10740: flagellar basal body P-ring protein FlgI [K02394]
- EAO27_10735: peptidoglycan hydrolase [K02395]
- flgK (EAO27_10730): (GenBank) flagellar hook-associated protein FlgK [K02396]
- EAO27_10725: flagellin-like protein [K02397]
- EAO27_10620: flagellin FliC [K02406]
- EAO27_10700: flagellar hook-associated 2-like protein [K02407]
- EAO27_10705: flagellar protein FliS [K02422]
- motA (EAO27_10720): (GenBank) flagellar motor stator protein MotA [K02556]
- EAO27_10715: flagellar motor protein MotB [K02557]
- flgM (EAO27_10785): (GenBank) flagellar biosynthesis anti-sigma factor FlgM [K02398]
- rpoD (EAO27_02505): (GenBank) RNA polymerase sigma factor RpoD [K03086]
- EAO27_10710: sigma-54-dependent Fis family transcriptional regulator [K10941]
- rpoN (EAO27_17070): (GenBank) RNA polymerase sigma-54 factor [K03092]
- EAO27_10805: FliA/WhiG family RNA polymerase sigma factor [K02405]
